Pathway: Biosynthesis of cofactors - Salipiger sp. CCB-MM3 (part 1 of 2)
KEGG pathway yan01240
Organism: Salipiger sp. CCB-MM3 (Prokaryotes > Bacteria > Alphaproteobacteria > Salipiger)
Genes are placed on KEGG's reference pathway by orthology. The organism may not use every step.
Class: Pathway map

Cobalamin biosynthesis, cobyrinate a,c-diamide => cobalamin (module M00122, complete in this genome)
(1) Cob(II)yrinate a,c diamide => Adenosyl cobyrinate a,c diamide. 2 ATP + 2 Cob(II)yrinate a,c diamide + [Reduced NADPH---hemoprotein reductase] <=> 2 Triphosphate + 2 Adenosyl cobyrinate a,c diamide + [Oxidized NADPH---hemoprotein reductase] (R12184, EC 2.5.1.17). Catalysed by cob(I)alamin adenosyltransferase: AYJ57_06350; cob(I)alamin adenosyltransferase: AYJ57_14400.
(2) Adenosyl cobyrinate a,c diamide => Adenosyl cobyrinate hexaamide. Adenosyl cobyrinate a,c diamide + 4 L-Glutamine + 4 ATP + 4 H2O <=> Adenosyl cobyrinate hexaamide + 4 L-Glutamate + 4 Orthophosphate + 4 ADP (R05225, EC 6.3.5.10). Catalysed by adenosylcobyric acid synthase: AYJ57_00775.
(3) Adenosyl cobyrinate hexaamide => Adenosyl cobinamide. ATP + Adenosyl cobyrinate hexaamide + (R)-1-Aminopropan-2-ol <=> ADP + Orthophosphate + Adenosyl cobinamide (R07302, EC 6.3.1.10). Catalysed by cobalamin biosynthesis protein CobC: AYJ57_14395; adenosylcobinamide-phosphate synthase: AYJ57_14390.
(4) Adenosyl cobinamide => Adenosyl cobinamide phosphate. Adenosyl cobinamide + ATP <=> Adenosyl cobinamide phosphate + ADP (R05221, EC 2.7.1.156). Catalysed by adenosylcobinamide kinase / adenosylcobinamide-phosphate guanylyltransferase: AYJ57_14375. Alternatively: Adenosyl cobinamide + GTP <=> Adenosyl cobinamide phosphate + GDP (R06558, EC 2.7.1.156). Catalysed by adenosylcobinamide kinase / adenosylcobinamide-phosphate guanylyltransferase: AYJ57_14375.
Alternative to steps 3-4: Adenosyl cobyrinate hexaamide => Adenosyl cobinamide phosphate. Adenosyl cobyrinate hexaamide + D-1-Aminopropan-2-ol O-phosphate + ATP <=> Adenosyl cobinamide phosphate + ADP + Orthophosphate (R06529, EC 6.3.1.10). Catalysed by cobalamin biosynthesis protein CobC: AYJ57_14395; adenosylcobinamide-phosphate synthase: AYJ57_14390.
(5) Adenosyl cobinamide phosphate => Adenosine-GDP-cobinamide. Adenosyl cobinamide phosphate + GTP <=> Adenosine-GDP-cobinamide + Diphosphate (R05222, EC 2.7.7.62). Catalysed by adenosylcobinamide kinase / adenosylcobinamide-phosphate guanylyltransferase: AYJ57_14375.
(6) New starting compound: Dimethylbenzimidazole => N1-(5-Phospho-alpha-D-ribosyl)-5,6-dimethylbenzimidazole. Nicotinate D-ribonucleotide + Dimethylbenzimidazole <=> Nicotinate + N1-(5-Phospho-alpha-D-ribosyl)-5,6-dimethylbenzimidazole + H+ (R04148, EC 2.4.2.21). Catalysed by nicotinate-nucleotide--dimethylbenzimidazole phosphoribosyltransferase: AYJ57_14370.
(7) N1-(5-Phospho-alpha-D-ribosyl)-5,6-dimethylbenzimidazole => alpha-Ribazole. N1-(5-Phospho-alpha-D-ribosyl)-5,6-dimethylbenzimidazole + H2O <=> alpha-Ribazole + Orthophosphate (R04594, EC 3.1.3.73). Catalysed by alpha-ribazole phosphatase: AYJ57_14380.
(8) Adenosine-GDP-cobinamide + alpha-Ribazole => Cobamide coenzyme. Cobamide coenzyme + GMP <=> Adenosine-GDP-cobinamide + alpha-Ribazole (R05223, EC 2.7.8.26). Catalysed by adenosylcobinamide-GDP ribazoletransferase: AYJ57_14365.

Tetrahydrofolate biosynthesis, GTP => THF (module M00126, complete in this genome)
(1) GTP => Formamidopyrimidine nucleoside triphosphate. GTP + H2O <=> Formamidopyrimidine nucleoside triphosphate (R00428, EC 3.5.4.16). Catalysed by GTP cyclohydrolase IB: AYJ57_12630.
(2) Formamidopyrimidine nucleoside triphosphate => 2,5-Diaminopyrimidine nucleoside triphosphate. Formamidopyrimidine nucleoside triphosphate + H2O <=> 2,5-Diaminopyrimidine nucleoside triphosphate + Formate (R05046, EC 3.5.4.16). Catalysed by GTP cyclohydrolase IB: AYJ57_12630.
(3) 2,5-Diaminopyrimidine nucleoside triphosphate <=> 2,5-Diamino-6-(5'-triphosphoryl-3',4'-trihydroxy-2'-oxopentyl)-amino-4-oxopyrimidine (R05048, EC 3.5.4.16). Catalysed by GTP cyclohydrolase IB: AYJ57_12630.
(4) 2,5-Diamino-6-(5'-triphosphoryl-3',4'-trihydroxy-2'-oxopentyl)-amino-4-oxopyrimidine => 7,8-Dihydroneopterin 3'-triphosphate. 7,8-Dihydroneopterin 3'-triphosphate + H2O <=> 2,5-Diamino-6-(5'-triphosphoryl-3',4'-trihydroxy-2'-oxopentyl)-amino-4-oxopyrimidine (R04639, EC 3.5.4.16). Catalysed by GTP cyclohydrolase IB: AYJ57_12630.
(5) 7,8-Dihydroneopterin 3'-triphosphate => Dihydroneopterin phosphate. Reaction R04638. No gene is listed for this step.
(6) Dihydroneopterin phosphate => 7,8-Dihydroneopterin. Reaction R04621. No gene is listed for this step.
Alternative to steps 5-6: 7,8-Dihydroneopterin 3'-triphosphate => 7,8-Dihydroneopterin. 7,8-Dihydroneopterin 3'-triphosphate + 3 H2O <=> 7,8-Dihydroneopterin + 3 Orthophosphate (R04620, EC 3.1.3.1). Catalysed by alkaline phosphatase: AYJ57_14325.
(7) 7,8-Dihydroneopterin => 6-(Hydroxymethyl)-7,8-dihydropterin. 7,8-Dihydroneopterin <=> Glycolaldehyde + 6-(Hydroxymethyl)-7,8-dihydropterin (R03504, EC 4.1.2.25). Catalysed by 7,8-dihydroneopterin aldolase/epimerase/oxygenase: AYJ57_16765.
(8) 6-(Hydroxymethyl)-7,8-dihydropterin => 6-Hydroxymethyl-7,8-dihydropterin diphosphate. ATP + 6-(Hydroxymethyl)-7,8-dihydropterin <=> AMP + 6-Hydroxymethyl-7,8-dihydropterin diphosphate (R03503, EC 2.7.6.3). Catalysed by 2-amino-4-hydroxy-6-hydroxymethyldihydropteridine diphosphokinase: AYJ57_08580.
(9) From the product of step 7: 6-(Hydroxymethyl)-7,8-dihydropterin => Dihydropteroate. 6-(Hydroxymethyl)-7,8-dihydropterin + 4-Aminobenzoate <=> Dihydropteroate + H2O (R03066, EC 2.5.1.15). Catalysed by dihydropteroate synthase: AYJ57_16760.
(10) From the product of step 8: 6-Hydroxymethyl-7,8-dihydropterin diphosphate => Dihydropteroate. 6-Hydroxymethyl-7,8-dihydropterin diphosphate + 4-Aminobenzoate <=> Diphosphate + Dihydropteroate (R03067, EC 2.5.1.15). Catalysed by dihydropteroate synthase: AYJ57_16760.
(11) Dihydropteroate => Dihydrofolate. ATP + Dihydropteroate + L-Glutamate <=> ADP + Orthophosphate + Dihydrofolate (R02237, EC 6.3.2.12, 6.3.2.17). Catalysed by dihydrofolate synthase / folylpolyglutamate synthase: AYJ57_06955.
(12) Dihydrofolate <=> Tetrahydrofolate. Tetrahydrofolate + NAD+ <=> Dihydrofolate + NADH + H+ (R00936, EC 1.5.1.3). Catalysed by dihydrofolate reductase: AYJ57_05065. Alternatively: Tetrahydrofolate + NADP+ <=> Dihydrofolate + NADPH + H+ (R00939, EC 1.5.1.3). Catalysed by dihydrofolate reductase: AYJ57_05065.

Pyrimidine ribonucleotide biosynthesis, UMP => UDP/UTP,CDP/CTP (module M00052, complete in this genome)
(1) UMP <=> UDP. ATP + UMP <=> ADP + UDP (R00158, EC 2.7.4.22). Catalysed by uridylate kinase: pyrH (AYJ57_02130).
(2) UDP <=> UTP. ATP + UDP <=> ADP + UTP (R00156, EC 2.7.4.6). Catalysed by nucleoside-diphosphate kinase: ndk (AYJ57_13525).
(3) UTP => CTP. ATP + UTP + Ammonia <=> ADP + Orthophosphate + CTP (R00571, EC 6.3.4.2). Catalysed by CTP synthase: AYJ57_10670. Alternatively: ATP + UTP + L-Glutamine + H2O <=> ADP + Orthophosphate + CTP + L-Glutamate (R00573, EC 6.3.4.2). Catalysed by CTP synthase: AYJ57_10670.
(4) CTP <=> CDP. ATP + CDP <=> ADP + CTP (R00570, EC 2.7.4.6). Catalysed by nucleoside-diphosphate kinase: ndk.

NAD biosynthesis, aspartate => quinolinate => NAD (module M00115, complete in this genome)
(1) L-Aspartate => Iminoaspartate. L-Aspartate + Oxygen <=> Iminoaspartate + Hydrogen peroxide (R00481, EC 1.4.3.16). Catalysed by L-aspartate oxidase: AYJ57_23395.
(2) Iminoaspartate => Quinolinate. Quinolinate + 2 H2O + Orthophosphate <=> Iminoaspartate + Glycerone phosphate (R04292, EC 2.5.1.72). Catalysed by quinolinate synthase: AYJ57_23390.
(3) Quinolinate => Nicotinate D-ribonucleotide. Nicotinate D-ribonucleotide + Diphosphate + CO2 <=> Quinolinate + 5-Phospho-alpha-D-ribose 1-diphosphate (R03348, EC 2.4.2.19). Catalysed by nicotinate-nucleotide pyrophosphorylase (carboxylating): AYJ57_23400.
(4) Nicotinate D-ribonucleotide => Deamino-NAD+. ATP + Nicotinate D-ribonucleotide <=> Diphosphate + Deamino-NAD+ (R03005, EC 2.7.7.18). Catalysed by nicotinate-nucleotide adenylyltransferase: AYJ57_10240.
(5) Deamino-NAD+ => NAD+. ATP + Deamino-NAD+ + Ammonia <=> AMP + Diphosphate + NAD+ (R00189, EC 6.3.1.5). Catalysed by NAD+ synthase: AYJ57_08260, AYJ57_20595.

Coenzyme A biosynthesis, pantothenate => CoA (module M00120, complete in this genome)
(1) Pantothenate => D-4'-Phosphopantothenate. ATP + Pantothenate <=> ADP + D-4'-Phosphopantothenate (R03018, EC 2.7.1.33). Catalysed by type III pantothenate kinase: AYJ57_02620.
(2) D-4'-Phosphopantothenate => (R)-4'-Phosphopantothenoyl-L-cysteine. CTP + D-4'-Phosphopantothenate + L-Cysteine <=> CMP + Diphosphate + (R)-4'-Phosphopantothenoyl-L-cysteine (R04231, EC 6.3.2.5). Catalysed by phosphopantothenoylcysteine decarboxylase / phosphopantothenate---cysteine ligase: AYJ57_05770.
(3) (R)-4'-Phosphopantothenoyl-L-cysteine => Pantetheine 4'-phosphate. (R)-4'-Phosphopantothenoyl-L-cysteine <=> Pantetheine 4'-phosphate + CO2 (R03269, EC 4.1.1.36). Catalysed by phosphopantothenoylcysteine decarboxylase / phosphopantothenate---cysteine ligase: AYJ57_05770.
(4) Pantetheine 4'-phosphate => Dephospho-CoA. ATP + Pantetheine 4'-phosphate <=> Diphosphate + Dephospho-CoA (R03035, EC 2.7.7.3). Catalysed by pantetheine-phosphate adenylyltransferase: AYJ57_01450.
(5) Dephospho-CoA => CoA. ATP + Dephospho-CoA <=> ADP + CoA (R00130, EC 2.7.1.24). Catalysed by dephospho-CoA kinase: AYJ57_07725.

Adenine ribonucleotide biosynthesis, IMP => ADP,ATP (module M00049, complete in this genome)
(1) IMP => N6-(1,2-Dicarboxyethyl)-AMP. GTP + IMP + L-Aspartate <=> GDP + Orthophosphate + N6-(1,2-Dicarboxyethyl)-AMP (R01135, EC 6.3.4.4). Catalysed by adenylosuccinate synthase: AYJ57_11490.
(2) N6-(1,2-Dicarboxyethyl)-AMP => AMP. N6-(1,2-Dicarboxyethyl)-AMP <=> Fumarate + AMP (R01083, EC 4.3.2.2). Catalysed by adenylosuccinate lyase: AYJ57_01520.
(3) AMP => ADP. ATP + AMP <=> 2 ADP (R00127, EC 2.7.4.3). Catalysed by adenylate kinase: AYJ57_09430, AYJ57_12900.
(4) ADP => ATP. ATP + NDP <=> ADP + Nucleoside triphosphate (R00331, EC 2.7.4.6). Catalysed by nucleoside-diphosphate kinase: ndk.

C1-unit interconversion, prokaryotes (module M00140, complete in this genome)
(1) Tetrahydrofolate => 5,10-Methylenetetrahydrofolate. 5,10-Methylenetetrahydrofolate + Glycine + H2O <=> Tetrahydrofolate + L-Serine (R00945, EC 2.1.2.1). Catalysed by glycine hydroxymethyltransferase: glyA (AYJ57_16470), glyA (AYJ57_19370), AYJ57_25215.
(2) 5,10-Methylenetetrahydrofolate <=> 5,10-Methenyltetrahydrofolate. 5,10-Methylenetetrahydrofolate + NADP+ <=> 5,10-Methenyltetrahydrofolate + NADPH (R01220, EC 1.5.1.5). Catalysed by methylenetetrahydrofolate dehydrogenase (NADP+) / methenyltetrahydrofolate cyclohydrolase: AYJ57_14845.
(3) 5,10-Methenyltetrahydrofolate <=> 10-Formyltetrahydrofolate. 5,10-Methenyltetrahydrofolate + H2O <=> 10-Formyltetrahydrofolate + H+ (R01655, EC 3.5.4.9). Catalysed by methylenetetrahydrofolate dehydrogenase (NADP+) / methenyltetrahydrofolate cyclohydrolase: AYJ57_14845.
(4) 10-Formyltetrahydrofolate => Tetrahydrofolate. Tetrahydrofolate + Formate + ATP <=> ADP + Orthophosphate + 10-Formyltetrahydrofolate (R00943, EC 6.3.4.3). Catalysed by formate--tetrahydrofolate ligase: AYJ57_14855.

Lipoic acid biosynthesis, plants and bacteria, octanoyl-ACP => dihydrolipoyl-E2/H (module M00881, complete in this genome)
(1) Octanoyl-[acp] => [Lipoyl-carrier protein E2]-N6-octanoyl-L-lysine. Octanoyl-[acp] + Lipoyl-carrier protein E2 <=> [Lipoyl-carrier protein E2]-N6-octanoyl-L-lysine + Acyl-carrier protein (R12427, EC 2.3.1.181). Catalysed by lipoyl(octanoyl) transferase: AYJ57_16855.
(2) [Lipoyl-carrier protein E2]-N6-octanoyl-L-lysine => Enzyme N6-(dihydrolipoyl)lysine. [Lipoyl-carrier protein E2]-N6-octanoyl-L-lysine + [Fe-S] cluster scaffold protein carrying a [4Fe-4S]2+ cluster + 2 S-Adenosyl-L-methionine + 2 Reduced [2Fe-2S] ferredoxin + 8 H+ <=> Enzyme N6-(dihydrolipoyl)lysine + [Fe-S] cluster scaffold protein + 2 Hydrogen sulfide + 4 Fe2+ + 2 L-Methionine + 2 5'-Deoxyadenosine + 2 Oxidized [2Fe-2S] ferredoxin (R12423, EC 2.8.1.8). Catalysed by lipoyl synthase: AYJ57_01675.
(3) From the substrate of step 1: Octanoyl-[acp] => [Glycine cleavage system H]-N6-octanoyl-L-lysine. Octanoyl-[acp] + Glycine cleavage system H <=> [Glycine cleavage system H]-N6-octanoyl-L-lysine + Acyl-carrier protein (R12428, EC 2.3.1.181). Catalysed by lipoyl(octanoyl) transferase: AYJ57_16855.
(4) [Glycine cleavage system H]-N6-octanoyl-L-lysine => Dihydrolipoylprotein. [Glycine cleavage system H]-N6-octanoyl-L-lysine + [Fe-S] cluster scaffold protein carrying a [4Fe-4S]2+ cluster + 2 S-Adenosyl-L-methionine + 2 Reduced [2Fe-2S] ferredoxin + 8 H+ <=> Dihydrolipoylprotein + [Fe-S] cluster scaffold protein + 2 Hydrogen sulfide + 4 Fe2+ + 2 L-Methionine + 2 5'-Deoxyadenosine + 2 Oxidized [2Fe-2S] ferredoxin (R12424, EC 2.8.1.8). Catalysed by lipoyl synthase: AYJ57_01675.

Glutathione biosynthesis, glutamate => glutathione (module M00118, complete in this genome)
(1) L-Glutamate => gamma-L-Glutamyl-L-cysteine. ATP + L-Glutamate + L-Cysteine <=> ADP + Orthophosphate + gamma-L-Glutamyl-L-cysteine (R00894, EC 6.3.2.2). Catalysed by glutamate---cysteine ligase: AYJ57_15000.
(2) gamma-L-Glutamyl-L-cysteine => Glutathione. ATP + gamma-L-Glutamyl-L-cysteine + Glycine <=> ADP + Orthophosphate + Glutathione (R00497, EC 6.3.2.3). Catalysed by glutathione synthase: AYJ57_05795.

Heme biosynthesis, plants and bacteria, glutamate => heme (module M00121, partly present)
(1) L-Glutamate => L-Glutamyl-tRNA(Glu). tRNA(Glu) + L-Glutamate + ATP <=> L-Glutamyl-tRNA(Glu) + Diphosphate + AMP (R05578, EC 6.1.1.17). Catalysed by glutamyl-tRNA synthetase: AYJ57_01350, AYJ57_08225.
(2) L-Glutamyl-tRNA(Glu) => (S)-4-Amino-5-oxopentanoate. Reaction R04109. No gene is listed for this step.
(3) (S)-4-Amino-5-oxopentanoate => 5-Aminolevulinate. 5-Aminolevulinate <=> (S)-4-Amino-5-oxopentanoate (R02272, EC 5.4.3.8). Catalysed by glutamate-1-semialdehyde 2,1-aminomutase: AYJ57_17420.
(4) 5-Aminolevulinate => Porphobilinogen. 2 5-Aminolevulinate <=> Porphobilinogen + 2 H2O (R00036, EC 4.2.1.24). Catalysed by porphobilinogen synthase: AYJ57_12435.
(5) Porphobilinogen => Hydroxymethylbilane. 4 Porphobilinogen + H2O <=> Hydroxymethylbilane + 4 Ammonia (R00084, EC 2.5.1.61). Catalysed by hydroxymethylbilane synthase: AYJ57_14430.
(6) Hydroxymethylbilane => Uroporphyrinogen III. Hydroxymethylbilane <=> Uroporphyrinogen III + H2O (R03165, EC 4.2.1.75). Catalysed by uroporphyrinogen-III synthase: AYJ57_07345.
(7) Uroporphyrinogen III => Coproporphyrinogen III. Uroporphyrinogen III <=> Coproporphyrinogen III + 4 CO2 (R03197, EC 4.1.1.37). Catalysed by uroporphyrinogen decarboxylase: AYJ57_14425.
(8) Coproporphyrinogen III => Protoporphyrinogen IX. Coproporphyrinogen III + Oxygen <=> Protoporphyrinogen IX + 2 CO2 + 2 H2O (R03220, EC 1.3.3.3). Catalysed by coproporphyrinogen III oxidase: AYJ57_05915. Alternatively: Coproporphyrinogen III + 2 S-Adenosyl-L-methionine <=> Protoporphyrinogen IX + 2 CO2 + 2 L-Methionine + 2 5'-Deoxyadenosine (R06895, EC 1.3.98.3). Catalysed by oxygen-independent coproporphyrinogen III oxidase: AYJ57_04255.
(9) Protoporphyrinogen IX => Protoporphyrin. Protoporphyrinogen IX + 3 Quinone <=> Protoporphyrin + 3 Hydroquinone (R09489, EC 1.3.5.3). Catalysed by menaquinone-dependent protoporphyrinogen oxidase: AYJ57_20435. Alternatively: Protoporphyrinogen IX + 3 Acceptor <=> Protoporphyrin + 3 Reduced acceptor (R12605, EC 1.3.99.-). Catalysed by protoporphyrinogen IX oxidase: AYJ57_07065.
(10) Protoporphyrin => Heme. Protoporphyrin + Fe2+ <=> Heme + 2 H+ (R00310, EC 4.98.1.1). Catalysed by protoporphyrin/coproporphyrin ferrochelatase: hemH (AYJ57_07530).

Riboflavin biosynthesis, plants and bacteria, GTP => riboflavin/FMN/FAD (module M00125, partly present)
(1) GTP => 2,5-Diamino-6-(5-phospho-D-ribosylamino)pyrimidin-4(3H)-one. GTP + 4 H2O <=> Formate + 2,5-Diamino-6-(5-phospho-D-ribosylamino)pyrimidin-4(3H)-one + 2 Orthophosphate (R00425, EC 3.5.4.25). Catalysed by GTP cyclohydrolase II: AYJ57_04790; 3,4-dihydroxy 2-butanone 4-phosphate synthase / GTP cyclohydrolase II: AYJ57_10525.
(2) 2,5-Diamino-6-(5-phospho-D-ribosylamino)pyrimidin-4(3H)-one => 5-Amino-6-(5'-phosphoribosylamino)uracil. 2,5-Diamino-6-(5-phospho-D-ribosylamino)pyrimidin-4(3H)-one + H2O <=> 5-Amino-6-(5'-phosphoribosylamino)uracil + Ammonia (R03459, EC 3.5.4.26). Catalysed by diaminohydroxyphosphoribosylaminopyrimidine deaminase / 5-amino-6-(5-phosphoribosylamino)uracil reductase: AYJ57_04195.
(3) 5-Amino-6-(5'-phosphoribosylamino)uracil => 5-Amino-6-(5'-phospho-D-ribitylamino)uracil. 5-Amino-6-(5'-phospho-D-ribitylamino)uracil + NADP+ <=> 5-Amino-6-(5'-phosphoribosylamino)uracil + NADPH + H+ (R03458, EC 1.1.1.193). Catalysed by diaminohydroxyphosphoribosylaminopyrimidine deaminase / 5-amino-6-(5-phosphoribosylamino)uracil reductase: AYJ57_04195.
(4) 5-Amino-6-(5'-phospho-D-ribitylamino)uracil => 5-Amino-6-(1-D-ribitylamino)uracil. Reaction R07280. No gene is listed for this step.
(5) New starting compound: D-Ribulose 5-phosphate => L-3,4-Dihydroxybutan-2-one 4-phosphate. D-Ribulose 5-phosphate <=> L-3,4-Dihydroxybutan-2-one 4-phosphate + Formate (R07281, EC 4.1.99.12). Catalysed by 3,4-dihydroxy 2-butanone 4-phosphate synthase / GTP cyclohydrolase II: AYJ57_10525.
(6) 5-Amino-6-(1-D-ribitylamino)uracil + L-3,4-Dihydroxybutan-2-one 4-phosphate => 6,7-Dimethyl-8-(D-ribityl)lumazine. 5-Amino-6-(1-D-ribitylamino)uracil + L-3,4-Dihydroxybutan-2-one 4-phosphate <=> 6,7-Dimethyl-8-(D-ribityl)lumazine + 2 H2O + Orthophosphate (R04457, EC 2.5.1.78). Catalysed by 6,7-dimethyl-8-ribityllumazine synthase: AYJ57_10530.
(7) 6,7-Dimethyl-8-(D-ribityl)lumazine => Riboflavin. 2 6,7-Dimethyl-8-(D-ribityl)lumazine <=> Riboflavin + 5-Amino-6-(1-D-ribitylamino)uracil (R00066, EC 2.5.1.9). Catalysed by riboflavin synthase: AYJ57_03850.
(8) Riboflavin => FMN. ATP + Riboflavin <=> ADP + FMN (R00549, EC 2.7.1.26). Catalysed by riboflavin kinase / FMN adenylyltransferase: AYJ57_06675.
(9) FMN => FAD. ATP + FMN <=> Diphosphate + FAD (R00161, EC 2.7.7.2). Catalysed by riboflavin kinase / FMN adenylyltransferase: AYJ57_06675.

Pimeloyl-ACP biosynthesis, BioC-BioH pathway, malonyl-ACP => pimeloyl-ACP (module M00572, partly present)
(1) Malonyl-[acyl-carrier protein] => Malonyl-[acp] methyl ester. Reaction R09543. No gene is listed for this step.
(2) Malonyl-[acp] methyl ester => 3-Ketoglutaryl-[acp] methyl ester. Malonyl-[acp] methyl ester + Malonyl-[acyl-carrier protein] <=> 3-Ketoglutaryl-[acp] methyl ester + CO2 + Acyl-carrier protein (R10115, EC 2.3.1.179, 2.3.1.41). Catalysed by 3-oxoacyl-[acyl-carrier-protein] synthase I: AYJ57_04925; 3-oxoacyl-[acyl-carrier-protein] synthase II: AYJ57_13455.
(3) 3-Ketoglutaryl-[acp] methyl ester => 3-Hydroxyglutaryl-[acp] methyl ester. 3-Ketoglutaryl-[acp] methyl ester + NADPH + H+ <=> 3-Hydroxyglutaryl-[acp] methyl ester + NADP+ (R10116, EC 1.1.1.100). Catalysed by 3-oxoacyl-[acyl-carrier protein] reductase: fabG (AYJ57_06425), AYJ57_12325, AYJ57_13130, AYJ57_23490, AYJ57_23960.
(4) 3-Hydroxyglutaryl-[acp] methyl ester => Enoylglutaryl-[acp] methyl ester. 3-Hydroxyglutaryl-[acp] methyl ester <=> Enoylglutaryl-[acp] methyl ester + H2O (R10117, EC 4.2.1.59). Catalysed by 3-hydroxyacyl-[acyl-carrier-protein] dehydratase: AYJ57_00915.
(5) Enoylglutaryl-[acp] methyl ester => Glutaryl-[acp] methyl ester. Enoylglutaryl-[acp] methyl ester + NADPH + H+ <=> Glutaryl-[acp] methyl ester + NADP+ (R10118, EC 1.3.1.10). Catalysed by enoyl-[acyl-carrier protein] reductase I: AYJ57_01225, AYJ57_04930.
(6) Glutaryl-[acp] methyl ester => 3-Ketopimeloyl-[acp] methyl ester. Glutaryl-[acp] methyl ester + Malonyl-[acyl-carrier protein] <=> 3-Ketopimeloyl-[acp] methyl ester + CO2 + Acyl-carrier protein (R10119, EC 2.3.1.179, 2.3.1.41). Catalysed by 3-oxoacyl-[acyl-carrier-protein] synthase I: AYJ57_04925; 3-oxoacyl-[acyl-carrier-protein] synthase II: AYJ57_13455.
(7) 3-Ketopimeloyl-[acp] methyl ester => 3-Hydroxypimeloyl-[acp] methyl ester. 3-Ketopimeloyl-[acp] methyl ester + NADPH + H+ <=> 3-Hydroxypimeloyl-[acp] methyl ester + NADP+ (R10120, EC 1.1.1.100). Catalysed by 3-oxoacyl-[acyl-carrier protein] reductase: fabG, AYJ57_12325, AYJ57_13130, AYJ57_23490, AYJ57_23960.
(8) 3-Hydroxypimeloyl-[acp] methyl ester => Enoylpimeloyl-[acp] methyl ester. 3-Hydroxypimeloyl-[acp] methyl ester <=> Enoylpimeloyl-[acp] methyl ester + H2O (R10121, EC 4.2.1.59). Catalysed by 3-hydroxyacyl-[acyl-carrier-protein] dehydratase: AYJ57_00915.
(9) Enoylpimeloyl-[acp] methyl ester => Pimeloyl-[acyl-carrier protein] methyl ester. Enoylpimeloyl-[acp] methyl ester + NADPH + H+ <=> Pimeloyl-[acyl-carrier protein] methyl ester + NADP+ (R10122, EC 1.3.1.10). Catalysed by enoyl-[acyl-carrier protein] reductase I: AYJ57_01225, AYJ57_04930.
